One subsystem of filtered-Reactions.tbl (DriesClose/Validation-PaRMMoSaHN), a genome-scale metabolic model of an organism or community that the file does not name: 3 reactions and 2 genes.

- H+ + Malonyl-CoA → CO2 + Acetyl-CoA in the cytosol. malonyl-CoA carboxy-lyase (acetyl-CoA-forming) (EC 4.1.1.9), encoded by HFBJIN_05830 or HFBJIN_20365.
- Methylmalonyl-CoA → CO2 + Propionyl-CoA in the cytosol. Methylmalonyl-CoA carboxy-lyase (EC 4.1.1.9), encoded by HFBJIN_05830 or HFBJIN_20365.
- H+ + L-methylmalonyl-CoA → CO2 + Propionyl-CoA in the cytosol. methylmalonyl-CoA carboxy-lyase (EC 4.1.1.9), encoded by HFBJIN_05830 or HFBJIN_20365.

Subsystem: curacin A biosynthesis